Purine catabolism in Acinetobacter radioresistens NIPH 2130
Subsystem of AGORA 1.03 Acinetobacter radioresistens NIPH 2130, a genome-scale metabolic model of Acinetobacter radioresistens NIPH 2130. It holds 10 reactions and 6 genes.

- Adenosine + Water + proton => Inosine + Ammonium in the cytosol. Adenosine Deaminase (EC 3.5.4.4), encoded by g.31202.CDS.749.
- Inosine + hydrogenphosphate <=> Hypoxanthine + alpha-D-Ribose 1-phosphate in the cytosol. Purine-Nucleoside Phosphorylase (Inosine) (EC 2.4.2.1, 2.4.2.15), encoded by g.31202.CDS.2521.
- Deoxyinosine + hydrogenphosphate <=> 2-Deoxy-D-ribose 1-phosphate + Hypoxanthine in the cytosol. Purine-Nucleoside Phosphorylase (Deoxyinosine) (EC 2.4.2.1, 2.4.2.4), encoded by g.31202.CDS.2521.
- 2-deoxyadenosine + hydrogenphosphate <=> 2-Deoxy-D-ribose 1-phosphate + Adenine in the cytosol. Purine-Nucleoside Phosphorylase (Deoxyadenosine) (EC 2.4.2.1), encoded by g.31202.CDS.2521.
- Deoxyguanosine + hydrogenphosphate <=> 2-Deoxy-D-ribose 1-phosphate + Guanine in the cytosol. Purine-Nucleoside Phosphorylase (Deoxyguanosine) (EC 2.4.2.1, 2.4.2.4), encoded by g.31202.CDS.2521.
- Guanine + Water + proton => Ammonium + Xanthine in the cytosol. Guanine Deaminase (EC 3.5.4.3), encoded by g.31202.CDS.1598 or g.31202.CDS.749.
- 5-Phospho-alpha-D-ribose 1-diphosphate + Xanthine => Diphosphate + Xanthosine 5-phosphate in the cytosol. xanthine phosphoribosyltransferase (EC 2.4.2.22, 2.4.2.8), encoded by g.31202.CDS.1632 or g.31202.CDS.2825.
- Guanosine + hydrogenphosphate <=> Guanine + alpha-D-Ribose 1-phosphate in the cytosol. Purine-Nucleoside Phosphorylase (Guanosine) (EC 2.4.2.1, 2.4.2.15), encoded by g.31202.CDS.2521.
- Adenosine + Water => Adenine + D-ribose in the cytosol. adenosine hydrolase (EC 3.2.2.1, 3.2.2.7, 3.2.2.8), encoded by g.31202.CDS.157.
- Water + IMP => Inosine + hydrogenphosphate in the cytosol. 5-Nucleotidase (IMP) (EC 3.1.3.5, 3.1.3.99), no gene assigned.

Genes: g.31202.CDS.749, g.31202.CDS.157, g.31202.CDS.1598, g.31202.CDS.2521, g.31202.CDS.1632, g.31202.CDS.2825